Unified Creole Potato Metabolic Model (oquinterol/GEMs-Phureja-Creole): Sulfur metabolism
Organism: an organism or community that the file does not name
4 reactions and 3 genes.
The model file names no subsystems; reactions are grouped by the subsystem or pathway that their identifiers have in BiGG, VMH, KEGG or MetaCyc, so a group may be only a fragment of its pathway.

reaction | equation | compartment | EC | gene rule | PMID
Sulfite:oxygen oxidoreductase | H2O + O2 + Sulfite <=> H2O2 + Sulfate + H+ | cytosol | 1.8.3.1 | NIA1 [g177134.t1] or g34306.t1 | -
Sulfite:oxygen oxidoreductase | H2O + O2 + Sulfite <=> H2O2 + Sulfate + H+ | compartment x0 | 1.8.3.1 | NIA1 [g177134.t1] or g34306.t1 | -
AMP,sulfite:glutathione-disulfide oxidoreductase | AMP + H+ + Sulfite + Oxidized glutathione <=> 2 GSH + APS | cytosol | 1.8.4.9 | APR1 [g28128.t1] or APR1 [g29908.t1] or APR1 [g32705.t1] or APR1 [g34772.t1] | -
AMP,sulfite:glutathione-disulfide oxidoreductase | AMP + H+ + Sulfite + Oxidized glutathione <=> 2 GSH + APS | d0 | 1.8.4.9 | APR1 [g28128.t1] or APR1 [g29908.t1] or APR1 [g32705.t1] or APR1 [g34772.t1] | -

Genes: NIA1, g34306.t1, APR1